Tryptophan metabolism in Saccharomyces cerevisiae S288C
Subsystem of The Consensus Genome-Scale Metabolic Model of Yeast (hongzhonglu/digital_cell_course), a genome-scale metabolic model of Saccharomyces cerevisiae S288C. It holds 18 reactions and 14 genes.

reaction | equation | compartment | EC | gene rule | PMID
r_0176: aldehyde dehydrogenase (indole-3-acetaldehyde, NAD) | H2O + indol-3-ylacetaldehyde + NAD => 2 H+ + indole-3-acetate + NADH | mitochondrion | 1.2.1.5 | ALD4 [YOR374W] | -
r_0178: aldehyde dehydrogenase (indole-3-acetaldehyde, NADP) | H2O + indol-3-ylacetaldehyde + NADP(+) => 2 H+ + indole-3-acetate + NADPH | mitochondrion | 1.2.1.5 | ALD5 [YER073W] or ALD4 [YOR374W] | 9675847
r_0567: indole-3-pyruvate decarboxylase | H+ + indole-3-pyruvate => CO2 + indol-3-ylacetaldehyde | cytoplasm | 4.1.1.-, 4.1.1.1, 4.1.1.43, 4.1.1.74 | PDC6 [YGR087C] or PDC1 [YLR044C] or PDC5 [YLR134W] | 12902239
r_0177: aldehyde dehydrogenase (indole-3-acetaldehyde, NADP) | H2O + indol-3-ylacetaldehyde + NADP(+) => 2 H+ + indole-3-acetate + NADPH | cytoplasm | 1.2.1.4 | ALD6 [YPL061W] | -
r_4294: Indole-3-acetaldehyde:NAD+ oxidoreductase | H2O + indol-3-ylacetaldehyde + NAD => 2 H+ + indole-3-acetate + NADH | cytoplasm | 1.2.1.3 | HFD1 [YMR110C] | -
r_0694: L-tryptophan:oxygen 2,3-oxidoreductase (decyclizing) | L-tryptophan + oxygen => N-formyl-L-kynurenine | cytoplasm | 1.13.11.52 | BNA2 [YJR078W] | 12062417
r_0762: N-formyl-L-kynurenine amidohydrolase | H2O + N-formyl-L-kynurenine => formate + H+ + L-kynurenine | cytoplasm | 3.5.1.9 | BNA7 [YDR428C] | 18205391
r_0670: kynureninase | H2O + L-kynurenine => anthranilate + H+ + L-alanine | cytoplasm | 3.7.1.3 | BNA5 [YLR231C] | 12062417
r_2112: kynurenine aminotransferase | L-kynurenine + pyruvate <=> H2O + L-alanine + kynurenic acid | cytoplasm | 2.6.1.7 | BNA3 [YJL060W] | 18205391
r_2113: spontaneous kynurenic acid to quinaldic acid | 2 H+ + NADPH + kynurenic acid => H2O + NADP(+) + quinaldic acid | cytoplasm | - | - | 18205391
r_0671: kynurenine 3-monooxygenase | H+ + L-kynurenine + NADPH + oxygen => 3-hydroxy-L-kynurenine + H2O + NADP(+) | cytoplasm | 1.14.13.9 | BNA4 [YBL098W] | 12062417
r_0045: 3-hydroxy-L-kynurenine hydrolase | 3-hydroxy-L-kynurenine + H2O => 3-hydroxyanthranilate + H+ + L-alanine | cytoplasm | 3.7.1.3 | BNA5 [YLR231C] | -
r_0058: 3-hydroxyanthranilate 3,4-dioxygenase | 3-hydroxyanthranilate + oxygen => 2-amino-3-carboxymuconate-6-semialdehyde | cytoplasm | 1.13.11.6 | BNA1 [YJR025C] | 9539135
r_2114: spontaneous 2-amino-3-carboxymuconate-6-semialdehyde to quinolinate | 2-amino-3-carboxymuconate-6-semialdehyde => H+ + H2O + quinolinate | cytoplasm | - | - | 18205391
r_4761: 3-hydroxykynurenine aminotransferase (2-oxoglutarate) | 2-oxoglutarate + 3-hydroxy-L-kynurenine => H2O + L-glutamate + xanthurenate | cytoplasm | 2.6.1.7 | BNA3 [YJL060W] | -
r_4767: kynurenine aminotransferase (2-oxoglutarate) | 2-oxoglutarate + L-kynurenine => L-glutamate + 4-(2-aminophenyl)-2,4-dioxobutanoate | cytoplasm | 2.6.1.7 | BNA3 [YJL060W] | -
r_4228: Indole-3-acetamide amidohydrolase | H2O + (Indol-3-yl)acetamide => ammonium + indole-3-acetate | cytoplasm | 3.5.1.4 | AMD2 [YDR242W] | -
r_4301: 5-Hydroxyindoleacetaldehyde:NAD+ oxidoreductase | H2O + NAD + 5-Hydroxyindoleacetaldehyde <=> 2 H+ + NADH + 5-Hydroxyindoleacetate | cytoplasm | 1.2.1.3 | HFD1 [YMR110C] | -

Genes: BNA5, BNA1, ALD4, ALD6, ALD5, PDC6, PDC1, PDC5, BNA4, BNA2, BNA7, BNA3, AMD2, HFD1